One subsystem of NT5072 (franciscozorrilla/melanie_screen_GEMs), a genome-scale metabolic model of an organism or community that the file does not name: 3 reactions and 3 genes.
The model file names no subsystems; reactions are grouped by the subsystem or pathway that their identifiers have in BiGG, VMH, KEGG or MetaCyc, so a group may be only a fragment of its pathway.

1. 2-oxoisovalerate dehydrogenase (acylating; 4-methyl-2-oxopentaoate), EC 1.2.1.25
   4-Methyl-2-oxopentanoate + CoA + NAD+ → CO2 + NADH + Isovaleryl-CoA  (cytosol)
   Genes: NZ_JVGP01000027_1_27 or NZ_JVGP01000037_1_76 or (NZ_JVGP01000037_1_74 and NZ_JVGP01000037_1_76)

2. 2-oxoisovalerate dehydrogenase (acylating; 3-methyl-2-oxobutanoate), EC 1.2.1.25
   3-Methyl-2-oxobutanoate + CoA + NAD+ → CO2 + NADH + Isobutyryl-CoA  (cytosol)
   Genes: NZ_JVGP01000027_1_27 or NZ_JVGP01000037_1_76 or (NZ_JVGP01000037_1_74 and NZ_JVGP01000037_1_76)

3. 2-oxoisovalerate dehydrogenase (acylating; 3-methyl-2-oxopentanoate), EC 1.2.1.25
   (S)-3-Methyl-2-oxopentanoate + CoA + NAD+ → CO2 + NADH + 2-Methylbutanoyl-CoA  (cytosol)
   Genes: NZ_JVGP01000027_1_27 or NZ_JVGP01000037_1_76 or (NZ_JVGP01000037_1_74 and NZ_JVGP01000037_1_76)

Subsystem: Valine, leucine and isoleucine degradation